A KEGG organism pathway
Organism: Phocoenobacter atlanticus (Prokaryotes > Bacteria > other Gammaproteobacteria > Phocoenobacter)
Genes are placed on KEGG's reference pathway by orthology. The organism may not use every step.

Reaction sequence 1
(1) D-Fructose 6-phosphate => D-Glucosamine 6-phosphate. L-Glutamine + D-Fructose 6-phosphate <=> L-Glutamate + D-Glucosamine 6-phosphate (R00768, EC 2.6.1.16). Catalysed by glutamine---fructose-6-phosphate transaminase (isomerizing): glmS (KGI96_10760).
(2) D-Glucosamine 6-phosphate => alpha-D-Glucosamine 1-phosphate. alpha-D-Glucosamine 1-phosphate <=> D-Glucosamine 6-phosphate (R02060, EC 5.4.2.10). Catalysed by phosphoglucosamine mutase: glmM (KGI96_10685).
(3) alpha-D-Glucosamine 1-phosphate => N-Acetyl-alpha-D-glucosamine 1-phosphate. Acetyl-CoA + alpha-D-Glucosamine 1-phosphate <=> CoA + N-Acetyl-alpha-D-glucosamine 1-phosphate (R05332, EC 2.3.1.157). Catalysed by bifunctional UDP-N-acetylglucosamine pyrophosphorylase / glucosamine-1-phosphate N-acetyltransferase: glmU (KGI96_10860).
(4) N-Acetyl-alpha-D-glucosamine 1-phosphate => UDP-N-acetyl-alpha-D-glucosamine. UTP + N-Acetyl-alpha-D-glucosamine 1-phosphate <=> Diphosphate + UDP-N-acetyl-alpha-D-glucosamine (R00416, EC 2.7.7.23). Catalysed by bifunctional UDP-N-acetylglucosamine pyrophosphorylase / glucosamine-1-phosphate N-acetyltransferase: glmU.
(5) UDP-N-acetyl-alpha-D-glucosamine => UDP-N-acetyl-3-(1-carboxyvinyl)-D-glucosamine. Phosphoenolpyruvate + UDP-N-acetyl-alpha-D-glucosamine <=> UDP-N-acetyl-3-(1-carboxyvinyl)-D-glucosamine + Orthophosphate (R00660, EC 2.5.1.7). Catalysed by UDP-N-acetylglucosamine 1-carboxyvinyltransferase: murA (KGI96_00260).
(6) UDP-N-acetyl-3-(1-carboxyvinyl)-D-glucosamine => UDP-N-acetylmuramate. UDP-N-acetylmuramate + NAD+ <=> UDP-N-acetyl-3-(1-carboxyvinyl)-D-glucosamine + NADH + H+ (R03191, EC 1.3.1.98). Catalysed by UDP-N-acetylmuramate dehydrogenase: murB (KGI96_08180). Alternatively: UDP-N-acetylmuramate + NADP+ <=> UDP-N-acetyl-3-(1-carboxyvinyl)-D-glucosamine + NADPH + H+ (R03192, EC 1.3.1.98). Catalysed by UDP-N-acetylmuramate dehydrogenase: murB.

Reaction sequence 2
(1) Sedoheptulose 7-phosphate <=> D-glycero-beta-D-manno-Heptose 7-phosphate (R05645, EC 5.3.1.28). Catalysed by D-sedoheptulose 7-phosphate isomerase: lpcA (KGI96_06215).
(2) D-glycero-beta-D-manno-Heptose 7-phosphate => D-glycero-beta-D-manno-Heptose 1,7-bisphosphate. ATP + D-glycero-beta-D-manno-Heptose 7-phosphate <=> ADP + D-glycero-beta-D-manno-Heptose 1,7-bisphosphate (R05646, EC 2.7.1.167). Catalysed by D-beta-D-heptose 7-phosphate kinase / D-beta-D-heptose 1-phosphate adenosyltransferase: hldE (KGI96_02560).
(3) D-glycero-beta-D-manno-Heptose 1,7-bisphosphate => D-glycero-beta-D-manno-Heptose 1-phosphate. D-glycero-beta-D-manno-Heptose 1,7-bisphosphate + H2O <=> D-glycero-beta-D-manno-Heptose 1-phosphate + Orthophosphate (R05647, EC 3.1.3.82). Catalysed by D-glycero-D-manno-heptose 1,7-bisphosphate phosphatase: gmhB (KGI96_03470), KGI96_09225.
(4) D-glycero-beta-D-manno-Heptose 1-phosphate => ADP-D-glycero-beta-D-manno-heptose. ATP + D-glycero-beta-D-manno-Heptose 1-phosphate <=> Diphosphate + ADP-D-glycero-beta-D-manno-heptose (R05644, EC 2.7.7.70). Catalysed by D-beta-D-heptose 7-phosphate kinase / D-beta-D-heptose 1-phosphate adenosyltransferase: hldE.
(5) ADP-D-glycero-beta-D-manno-heptose <=> ADP-L-glycero-beta-D-manno-heptose (R05176, EC 5.1.3.20). Catalysed by ADP-L-glycero-D-manno-heptose 6-epimerase: rfaD (KGI96_09665).

Reaction sequence 3
(1) D-Ribulose 5-phosphate => D-Arabinose 5-phosphate. D-Arabinose 5-phosphate <=> D-Ribulose 5-phosphate (R01530, EC 5.3.1.13). Catalysed by arabinose-5-phosphate isomerase: KGI96_05765.
(2) D-Arabinose 5-phosphate => 3-Deoxy-D-manno-octulosonate 8-phosphate. 3-Deoxy-D-manno-octulosonate 8-phosphate + Orthophosphate <=> Phosphoenolpyruvate + D-Arabinose 5-phosphate + H2O (R03254, EC 2.5.1.55). Catalysed by 2-dehydro-3-deoxyphosphooctonate aldolase (KDO 8-P synthase): kdsA (KGI96_05100).
(3) 3-Deoxy-D-manno-octulosonate 8-phosphate => 3-Deoxy-D-manno-octulosonate. 3-Deoxy-D-manno-octulosonate 8-phosphate + H2O <=> 3-Deoxy-D-manno-octulosonate + Orthophosphate (R03350, EC 3.1.3.45). Catalysed by 3-deoxy-D-manno-octulosonate 8-phosphate phosphatase (KDO 8-P phosphatase): KGI96_08875.
(4) 3-Deoxy-D-manno-octulosonate => CMP-3-deoxy-D-manno-octulosonate. CTP + 3-Deoxy-D-manno-octulosonate <=> Diphosphate + CMP-3-deoxy-D-manno-octulosonate (R03351, EC 2.7.7.38). Catalysed by 3-deoxy-manno-octulosonate cytidylyltransferase (CMP-KDO synthetase): kdsB (KGI96_06755).

Reaction sequence 4
(1) alpha-D-Galactose => alpha-D-Galactose 1-phosphate. ATP + alpha-D-Galactose <=> ADP + alpha-D-Galactose 1-phosphate (R01092, EC 2.7.1.6). Catalysed by galactokinase: galK (KGI96_02060).
(2) alpha-D-Galactose 1-phosphate => UDP-alpha-D-galactose. UDP-glucose + alpha-D-Galactose 1-phosphate <=> D-Glucose 1-phosphate + UDP-alpha-D-galactose (R00955, EC 2.7.7.12). Catalysed by UDPglucose--hexose-1-phosphate uridylyltransferase: galT (KGI96_02055).

Reaction sequence 5 (genes listed for only part of it)
(1) Sedoheptulose 7-phosphate <=> D-glycero-alpha-D-manno-Heptose 7-phosphate (R09769, EC 5.3.1.28). Catalysed by D-sedoheptulose 7-phosphate isomerase: lpcA.
(2) D-glycero-alpha-D-manno-Heptose 7-phosphate => D-glycero-alpha-D-manno-Heptose 1,7-bisphosphate. Reaction R09770. No gene is listed for this step.
(3) D-glycero-alpha-D-manno-Heptose 1,7-bisphosphate => D-glycero-alpha-D-manno-Heptose 1-phosphate. D-glycero-alpha-D-manno-Heptose 1,7-bisphosphate + H2O <=> D-glycero-alpha-D-manno-Heptose 1-phosphate + Orthophosphate (R09771, EC 3.1.3.83). Catalysed by D-glycero-D-manno-heptose 1,7-bisphosphate phosphatase: gmhB, KGI96_09225.
(4) D-glycero-alpha-D-manno-Heptose 1-phosphate => GDP-D-glycero-alpha-D-manno-heptose. Reaction R09772. No gene is listed for this step.

Reaction sequence 6 (genes listed for only part of it)
(1) D-Fructose 6-phosphate <=> D-Mannose 6-phosphate. D-Mannose 6-phosphate <=> D-Fructose 6-phosphate (R00772, EC 5.3.1.8). Catalysed by mannose-6-phosphate isomerase: manA (KGI96_08230).
(2) D-Mannose 6-phosphate <=> D-Mannose 1-phosphate (R01818, EC 5.4.2.8). Catalysed by phosphomannomutase: KGI96_04045.
(3) D-Mannose 1-phosphate => GDP-mannose. Reaction R00885. No gene is listed for this step.

Further reactions
* N-Acetylneuraminate <=> CMP-N-acetylneuraminate. CTP + N-Acetylneuraminate <=> Diphosphate + CMP-N-acetylneuraminate (R01117, EC 2.7.7.43). Catalysed by N-acylneuraminate cytidylyltransferase: KGI96_01015, KGI96_06055.
* dTDP-glucose => dTDP-4-oxo-6-deoxy-D-glucose. dTDP-glucose <=> dTDP-4-oxo-6-deoxy-D-glucose + H2O (R06513, EC 4.2.1.46). Catalysed by dTDP-glucose 4,6-dehydratase: rfbB (KGI96_01010).
* 1,6-Anhydro-N-acetyl-beta-muramate => N-Acetylmuramic acid 6-phosphate. ATP + 1,6-Anhydro-N-acetyl-beta-muramate + H2O <=> ADP + N-Acetylmuramic acid 6-phosphate (R12755, EC 2.7.1.170). Catalysed by anhydro-N-acetylmuramic acid kinase: KGI96_04130.
* D-Glucose 1-phosphate => UDP-glucose. UTP + D-Glucose 1-phosphate <=> Diphosphate + UDP-glucose (R00289, EC 2.7.7.9). Catalysed by UTP--glucose-1-phosphate uridylyltransferase: galU (KGI96_03170).
* N-Acetyl-D-glucosamine => N-Acetyl-D-glucosamine 6-phosphate. ATP + N-Acetyl-D-glucosamine <=> ADP + N-Acetyl-D-glucosamine 6-phosphate (R01201, EC 2.7.1.59). Catalysed by N-acetylglucosamine kinase: nagK (KGI96_06785).
* UDP-glucose <=> UDP-alpha-D-galactose (R00291, EC 5.1.3.2). Catalysed by UDP-glucose 4-epimerase: galE (KGI96_06285).
* D-Glucose 1-phosphate => ADP-glucose. ATP + D-Glucose 1-phosphate <=> Diphosphate + ADP-glucose (R00948, EC 2.7.7.27). Catalysed by glucose-1-phosphate adenylyltransferase: glgC (KGI96_09605).
* alpha-D-Glucose 6-phosphate <=> D-Fructose 6-phosphate (R13199, EC 5.3.1.9). Catalysed by glucose-6-phosphate isomerase: pgi (KGI96_01385).
* D-Fructose => D-Fructose 6-phosphate. ATP + D-Fructose <=> ADP + D-Fructose 6-phosphate (R00760, EC 2.7.1.4). Catalysed by fructokinase: mak (KGI96_08220).

This pathway is Biosynthesis of nucleotide sugars - Phocoenobacter atlanticus.
KEGG pathway patl01250
Class: Pathway map

Modules complete in this genome
* CMP-KDO biosynthesis, ribulose-5P => CMP-KDO (M00063)
* ADP-LDmanHep biosynthesis, sedoheptulose-7P => ADP-LDmanHep (M00064)
* UDP-Gal biosynthesis, Gal => UDP-Gal (M00554)
* UDP-GlcNAc biosynthesis, prokaryotes, Fru-6P => UDP-GlcNAc (M00909)
* UDP-MurNAc biosynthesis, Fru-6P => UDP-MurNAc (M00995)
